# Carbon metabolism - Patiriisocius sp. Uisw_047
KEGG pathway patu01200
Organism: Patiriisocius sp. Uisw_047 (Prokaryotes > Bacteria > Bacteroidota > Patiriisocius)
The steps and any description are KEGG's general ones. This genome's genes are matched to them by orthology.
Only part of this genome's gene assignments is listed here.
Class: Pathway map

Glycine cleavage system (module M00621, partly present)
Step 1: Glycine + Lipoylprotein => [Protein]-S8-aminomethyldihydrolipoyllysine + CO2. Reaction R03425.
Step 2: [Protein]-S8-aminomethyldihydrolipoyllysine + Tetrahydrofolate <=> Dihydrolipoylprotein + 5,10-Methylenetetrahydrofolate + Ammonia (R04125, EC 2.1.2.10). Catalysed by glycine cleavage system T protein (aminomethyltransferase): gcvT (ABXT71_08805).
Step 3: Dihydrolipoylprotein => Lipoylprotein. Dihydrolipoylprotein + NAD+ <=> Lipoylprotein + NADH + H+ (R03815, EC 1.8.1.4). Catalysed by dihydrolipoyl dehydrogenase: lpdA (ABXT71_09240), lpdA (ABXT71_09920).
Step 4: From the substrate of step 2: Glycine + Tetrahydrofolate => Ammonia + 5,10-Methylenetetrahydrofolate. Glycine + Tetrahydrofolate + NAD+ <=> 5,10-Methylenetetrahydrofolate + Ammonia + CO2 + NADH + H+ (R01221, EC 1.4.1.27). Catalysed by dihydrolipoyl dehydrogenase: lpdA; glycine cleavage system T protein (aminomethyltransferase): gcvT.

Formaldehyde assimilation, xylulose monophosphate pathway (module M00344, partly present)
Step 1: Formaldehyde => Glycerone. Reaction R01440.
Step 2: Glycerone => Glycerone phosphate. Reaction R01011.
Step 3: Glycerone phosphate <=> D-Fructose 1,6-bisphosphate. D-Fructose 1,6-bisphosphate <=> Glycerone phosphate + D-Glyceraldehyde 3-phosphate (R01068, EC 4.1.2.13). Catalysed by fructose-bisphosphate aldolase, class II: fbaA (ABXT71_00955).
Step 4: D-Fructose 1,6-bisphosphate => D-Fructose 6-phosphate. D-Fructose 1,6-bisphosphate + H2O <=> D-Fructose 6-phosphate + Orthophosphate (R00762, EC 3.1.3.11). Catalysed by fructose-1,6-bisphosphatase I: fbp (ABXT71_03070).

Further reactions
* Acetyl-CoA => Malonyl-CoA. ATP + Acetyl-CoA + HCO3- <=> ADP + Orthophosphate + Malonyl-CoA (R00742, EC 6.4.1.2). Catalysed by acetyl-CoA carboxylase, biotin carboxylase subunit: accC (ABXT71_03950).
* (R)-Methylmalonyl-CoA <=> Succinyl-CoA (R00833, EC 5.4.99.2). Catalysed by methylmalonyl-CoA mutase: scpA (ABXT71_11245).
* Fumarate <=> (S)-Malate. (S)-Malate <=> Fumarate + H2O (R01082, EC 4.2.1.2). Catalysed by fumarate hydratase, class II: fumC (ABXT71_09065).
* Succinate <=> Succinyl-CoA. ATP + Succinate + CoA <=> ADP + Orthophosphate + Succinyl-CoA (R00405, EC 6.2.1.5). Catalysed by succinyl-CoA synthetase alpha subunit: sucD (ABXT71_10595); succinyl-CoA synthetase beta subunit: sucC (ABXT71_09635).
* D-Erythrose 4-phosphate + Glycerone phosphate => Sedoheptulose 1,7-bisphosphate. Sedoheptulose 1,7-bisphosphate <=> Glycerone phosphate + D-Erythrose 4-phosphate (R01829, EC 4.1.2.13). Catalysed by fructose-bisphosphate aldolase, class II: fbaA.
* D-Erythrose 4-phosphate + D-Fructose 6-phosphate <=> Sedoheptulose 7-phosphate + D-Glyceraldehyde 3-phosphate. Sedoheptulose 7-phosphate + D-Glyceraldehyde 3-phosphate <=> D-Erythrose 4-phosphate + D-Fructose 6-phosphate (R08575, EC 2.2.1.2). Catalysed by transaldolase: fsa (ABXT71_12565).
* 2-Phospho-D-glycerate <=> Phosphoenolpyruvate. 2-Phospho-D-glycerate <=> Phosphoenolpyruvate + H2O (R00658, EC 4.2.1.11). Catalysed by enolase 1/2/3: eno (ABXT71_00615).
* Phosphoenolpyruvate => Pyruvate. ATP + Pyruvate <=> ADP + Phosphoenolpyruvate (R00200, EC 2.7.1.40). Catalysed by pyruvate kinase: pyk (ABXT71_04440).
* Acetate => Acetyl-CoA. ATP + Acetate + CoA <=> AMP + Diphosphate + Acetyl-CoA (R00235, EC 6.2.1.1). Catalysed by acetyl-CoA synthetase: acs (ABXT71_03100).
* Pyruvate => Acetyl-CoA. Pyruvate + CoA + NAD+ <=> Acetyl-CoA + CO2 + NADH + H+ (R00209, EC 1.2.1.104). Catalysed by dihydrolipoyl dehydrogenase: lpdA.
* 2-Oxoglutarate => Succinyl-CoA. 2-Oxoglutarate + CoA + NAD+ <=> Succinyl-CoA + CO2 + NADH + H+ (R08549, EC 1.2.1.105). Catalysed by dihydrolipoyl dehydrogenase: lpdA.
